Cell wall biosynthesis in Eggerthella lenta DSM 2243
Subsystem of AGORA 1.03 Eggerthella lenta DSM 2243, a genome-scale metabolic model of Eggerthella lenta DSM 2243. It holds 30 reactions and 19 genes.

1. D-alanine-polyphosphoribitol ligase (ALAPGPL)
   45 D-alanine + 45 ATP + Prenol-45n teichoic acid -> 45 AMP + 45 H2O + 45 Diphosphate + Prenol-45n teichoic acid-alanine substituted  (cytosol)
   Genes: g.1738.peg.2732 and g.1738.peg.2884 and g.1738.peg.2858 and g.1738.peg.2509

2. glucosamine-1-phosphate N-acetyltransferase (G1PACT), EC 2.3.1.157, 2.3.1.4
   Acetyl-CoA + D-Glucosamine 1-phosphate -> N-Acetyl-D-glucosamine 1-phosphate + CoA + H+  (cytosol)
   Genes: g.1738.peg.3109

3. glutamine synthetase (uaaAgld) (GLNSP1), EC 6.3.1.2
   ATP + Ammonium + Undecaprenyl-diphospho-N-acetylmuramoyl-(N-acetylglucosamine)-L-alanyl-D-glutamyl-L-lysyl-D-alanyl-D-alanine -> ADP + H+ + phosphate + Undecaprenyl-diphospho-N-acetylmuramoyl-(N-acetylglucosamine)-L-alanyl-D-glutaminyl-L-lysyl-D-alanyl-D-alanine  (cytosol)
   Genes: g.1738.peg.2290

4. glutamine synthetase (uaaGgla) (GLNSP2), EC 6.3.1.2, 6.3.5.-
   ATP + Ammonium + Undecaprenyl-diphospho-N-acetylmuramoyl-(N-acetylglucosamine)-L-alanyl-gamma-D-glutamyl-L-lysyl-D-alanyl-D-alanine -> ADP + H+ + phosphate + Undecaprenyl-diphospho-N-acetylmuramoyl-(N-acetylglucosamine)-L-alanyl-D-isoglutaminyl-L-lysyl-D-alanyl-D-alanine  (cytosol)
   Genes: g.1738.peg.2290

5. Hexadecanoyl(palmitoyl)-glycerol-3-phosphate O-acyltransferase (HDG3PACT)
   Glycerol 3-phosphate + fa6coa,Iso-C16:0 CoA Isohexadecanoyl-CoA <-> 1-hexadecanoyl-sn-glycerol 3-phosphate + CoA  (cytosol)
   Genes: g.1738.peg.1531 and g.1738.peg.1806

6. phosphoglucosamine mutase (PGAMT), EC 5.4.2.10
   D-Glucosamine 1-phosphate <-> D-Glucosamine 6-phosphate  (cytosol)
   Genes: g.1738.peg.82 or g.1738.peg.1841

7. Stearoyl-glycerol-3-phosphate O-acyltransferase (SGAT)
   Glycerol 3-phosphate + Stearoyl-CoA (n-C18:0CoA) -> 1-octadecanoyl-sn-glycerol 3-phosphate + CoA  (cytosol)
   Genes: g.1738.peg.1531 and g.1738.peg.1806

8. Tetradecanoyl-CoA(myristoyl)-glycerol-3-phosphate O-acyltransferase (TDG3PACT)
   Glycerol 3-phosphate + Tetradecanoyl-CoA (n-C14:0CoA) <-> 1-tetradecanoyl-sn-glycerol 3-phosphate + CoA  (cytosol)
   Genes: g.1738.peg.1531 and g.1738.peg.1806

9. DTDP-4-Dehydrorhamnose 3, 5-Epimerase (TDPDRE), EC 5.1.3.13
   dTDP-4-dehydro-6-deoxy-alpha-D-glucose(2-) -> dTDP-4-dehydro-6-deoxy-L-mannose(2-)  (cytosol)
   Genes: g.1738.peg.2686

10. Myristoyl-lipoteichoic acid synthesis n=24 unlinked D-alanine substituted (TECA3S140)
   24 D-alanine + 24 ATP + Myristoyllipoteichoic acid (n=24), linked, unsubstituted -> 24 AMP + 24 H2O + Myristoyllipoteichoic acid (n=24), linked, D-alanine substituted + 24 Diphosphate  (cytosol)
   Genes: g.1738.peg.2732

11. Palmitoyl-lipoteichoic acid synthesis n=24 unlinked D-alanine substituted (TECA3S160)
   24 D-alanine + 24 ATP + Palmitoyllipoteichoic acid (n=24), linked, unsubstituted -> 24 AMP + 24 H2O + Palmitoyllipoteichoic acid (n=24), linked, D-alanine substituted + 24 Diphosphate  (cytosol)
   Genes: g.1738.peg.2732

12. Stearoyl-lipoteichoic acid synthesis n=24 unlinked D-alanine substituted (TECA3S180)
   24 D-alanine + 24 ATP + Stearoyllipoteichoic acid (n=24), linked, unsubstituted -> 24 AMP + 24 H2O + 24 Diphosphate + Stearoyllipoteichoic acid (n=24), linked, D-alanine substituted  (cytosol)
   Genes: g.1738.peg.2732

13. Anteisopentadecanoyl-lipoteichoic acid synthesis n=24 unlinked D-alanine substituted (TECA3SAI15)
   Anteisopentadecanoyllipoteichoic acid (n=24), linked, unsubstituted + 24 D-alanine + 24 ATP -> Anteisopentadecanoyllipoteichoic acid (n=24), linked, D-alanine substituted + 24 AMP + 24 H2O + 24 Diphosphate  (cytosol)
   Genes: g.1738.peg.2732

14. Anteisoheptadecanoyl-lipoteichoic acid synthesis n=24 unlinked D-alanine substituted (TECA3SAI17)
   Anteisoheptadecanoyllipoteichoic acid (n=24), linked, unsubstituted + 24 D-alanine + 24 ATP -> Anteisoheptadecanoyllipoteichoic acid (n=24), linked, D-alanine substituted + 24 AMP + 24 H2O + 24 Diphosphate  (cytosol)
   Genes: g.1738.peg.2732

15. Isotetradecanoyl-lipoteichoic acid synthesis n=24 unlinked D-alanine substituted (TECA3SI14)
   24 D-alanine + 24 ATP + Isotetradecanoyllipoteichoic acid (n=24), linked, unsubstituted -> 24 AMP + 24 H2O + Isotetradecanoyllipoteichoic acid (n=24), linked, D-alanine substituted + 24 Diphosphate  (cytosol)
   Genes: g.1738.peg.2732

16. Isopentadecanoyl-lipoteichoic acid synthesis n=24 unlinked D-alanine substituted (TECA3SI15)
   24 D-alanine + 24 ATP + Isopentadecanoyllipoteichoic acid (n=24), linked, unsubstituted -> 24 AMP + 24 H2O + Isopentadecanoyllipoteichoic acid (n=24), linked, D-alanine substituted + 24 Diphosphate  (cytosol)
   Genes: g.1738.peg.2732

17. Isohexadecanoyl-lipoteichoic acid synthesis n=24 unlinked D-alanine substituted (TECA3SI16)
   24 D-alanine + 24 ATP + Isohexadecanoyllipoteichoic acid (n=24), linked, unsubstituted -> 24 AMP + 24 H2O + Isohexadecanoyllipoteichoic acid (n=24), linked, D-alanine substituted + 24 Diphosphate  (cytosol)
   Genes: g.1738.peg.2732

18. Isoheptadecanoyl-lipoteichoic acid synthesis n=24 unlinked D-alanine substituted (TECA3SI17)
   24 D-alanine + 24 ATP + Isoheptadecanoyllipoteichoic acid (n=24), linked, unsubstituted -> 24 AMP + 24 H2O + Isoheptadecanoyllipoteichoic acid (n=24), linked, D-alanine substituted + 24 Diphosphate  (cytosol)
   Genes: g.1738.peg.2732

19. UDP-N-acetylenolpyruvoylglucosamine reductase (UAPGR), EC 1.3.1.98
   H+ + NADPH + UDP-N-acetyl-3-O-(1-carboxyvinyl)-D-glucosamine -> NADP+ + UDP-N-acetylmuramate  (cytosol)
   Genes: g.1738.peg.2809 or g.1738.peg.1220

20. UDP-N-acetylmuramoyl-L-alanine synthetase (UAMAS), EC 6.3.2.8
   L-alanine + ATP + UDP-N-acetylmuramate -> ADP + H+ + phosphate + UDP-N-acetylmuramoyl-L-alanine  (cytosol)
   Genes: g.1738.peg.3029

21. UDP-N-acetylmuramoyl-L-alanyl-D-glutamate synthetase (UAMAGS), EC 6.3.2.9
   ATP + D-Glutamate + UDP-N-acetylmuramoyl-L-alanine -> ADP + H+ + phosphate + UDP-N-acetylmuramoyl-L-alanyl-D-glutamate  (cytosol)

22. UDP-N-acetylmuramoyl-L-alanyl-D-glutamyl-meso-2,6-diaminopimelate synthetase (UAAGDS), EC 6.3.2.13
   meso-2,6-Diaminoheptanedioate + ATP + UDP-N-acetylmuramoyl-L-alanyl-D-glutamate -> ADP + H+ + phosphate + UDP-N-acetylmuramoyl-L-alanyl-D-gamma-glutamyl-meso-2,6-diaminopimelate  (cytosol)

23. UDP-N-acetylmuramoyl-L-alanyl-D-glutamyl-meso-2,6-diaminopimeloyl-D-alanyl-D-alanine synthetase (UGMDDS), EC 6.3.2.10
   D-Alanyl-D-alanine + ATP + UDP-N-acetylmuramoyl-L-alanyl-D-gamma-glutamyl-meso-2,6-diaminopimelate -> ADP + H+ + phosphate + UDP-N-acetylmuramoyl-L-alanyl-D-glutamyl-meso-2,6-diaminopimeloyl-D-alanyl-D-alanine  (cytosol)

24. phospho-N-acetylmuramoyl-pentapeptide-transferase (meso-2,6-diaminopimelate) (PAPPT3), EC 2.7.8.13
   Undecaprenyl phosphate + UDP-N-acetylmuramoyl-L-alanyl-D-glutamyl-meso-2,6-diaminopimeloyl-D-alanyl-D-alanine -> Undecaprenyl-diphospho-N-acetylmuramoyl-L-alanyl-D-glutamyl-meso-2,6-diaminopimeloyl-D-alanyl-D-alanine + UMP  (cytosol)
   Genes: g.1738.peg.964

25. UDP-N-acetylglucosamine-N-acetylmuramyl-(pentapeptide)pyrophosphoryl-undecaprenol N-acetylglucosamine transferase (UAGPT3), EC 2.4.1.227
   UDP-N-acetyl-alpha-D-glucosamine(2-) + Undecaprenyl-diphospho-N-acetylmuramoyl-L-alanyl-D-glutamyl-meso-2,6-diaminopimeloyl-D-alanyl-D-alanine -> H+ + Undecaprenyl-diphospho-N-acetylmuramoyl-(N-acetylglucosamine)-L-ala-D-glu-meso-2,6-diaminopimeloyl-D-ala-D-ala + UDP  (cytosol)

26. glutamine synthetase (uaagmda) (GLNSP3), EC 6.3.1.2
   ATP + Ammonium + Undecaprenyl-diphospho-N-acetylmuramoyl-(N-acetylglucosamine)-L-ala-D-glu-meso-2,6-diaminopimeloyl-D-ala-D-ala -> ADP + H+ + phosphate + Undecaprenyl-diphospho-N-acetylmuramoyl-(N-acetylglucosamine)-L-alanyl-D-glutaminyl-meso-2,6-diaminopimeloyl-D-alanyl-D-alanine  (cytosol)
   Genes: g.1738.peg.2290

27. Peptidoglycan subunit synthesis (PEPGLY)
   Peptidoglycan polymer (n-1 subunits) + H+ + Undecaprenyl-diphospho-N-acetylmuramoyl-(N-acetylglucosamine)-L-ala-D-glu-meso-2,6-diaminopimeloyl-D-ala-D-ala -> Peptidoglycan polymer (n subunits) + CO2 + Undecaprenyl diphosphate  (cytosol)
   Genes: g.1738.peg.1380 or g.1738.peg.2601 or g.1738.peg.987

28. undecaprenyl-diphosphatase (UDCPDP)
   H2O + Undecaprenyl diphosphate -> H+ + phosphate + Undecaprenyl phosphate  (cytosol)
   Genes: g.1738.peg.1653

29. phospho-N-acetylmuramoyl-pentapeptide-transferase (gamma-glutamate) (PAPPT2), EC 2.7.8.13
   UDP-N-acetylmuramoyl-L-alanyl-gamma-D-glutamyl-L-lysyl-D-alanyl-D-alanine + Undecaprenyl phosphate -> Undecaprenyl-diphospho-N-acetylmuramoyl-L-alanyl-gamma-D-glutamyl-L-lysyl-D-alanyl-D-alanine + UMP  (cytosol)
   Genes: g.1738.peg.964

30. URFGTT, EC 2.1.1.163, 2.1.1.201
   2-Octaprenyl-6-methoxy-1,4-benzoquinone + S-Adenosyl-L-methionine -> 2-Octaprenyl-3-methyl-6-methoxy-1,4-benzoquinone + S-Adenosyl-L-homocysteine + H+  (cytosol)